A KEGG organism pathway
Organism: Halosimplex rubrum (Prokaryotes > Archaea > Methanobacteriota > Halosimplex) (part 3 of 5)
Projected from a reference pathway through KEGG orthologs, so not all of it need apply to this organism.

Reaction sequence 44 (genes listed for only part of it):
(7) N1-(5-Phospho-alpha-D-ribosyl)-5,6-dimethylbenzimidazole <=> alpha-Ribazole. Reaction R04594. No gene is listed for this step.
(8) Adenosine-GDP-cobinamide + alpha-Ribazole <=> Cobamide coenzyme. Cobamide coenzyme + GMP <=> Adenosine-GDP-cobinamide + alpha-Ribazole (R05223, EC 2.7.8.26). Catalysed by adenosylcobinamide-GDP ribazoletransferase: cobS (HZS55_07790).

Reaction sequence 45 (genes listed for only part of it):
(1) GTP <=> 2,5-Diamino-6-(5-phospho-D-ribosylamino)pyrimidin-4(3H)-one. Reaction R00425. No gene is listed for this step.
(2) 2,5-Diamino-6-(5-phospho-D-ribosylamino)pyrimidin-4(3H)-one => 2,5-Diamino-6-(5-phospho-D-ribitylamino)pyrimidin-4(3H)-one. 2,5-Diamino-6-(5-phospho-D-ribosylamino)pyrimidin-4(3H)-one + NADH + H+ <=> 2,5-Diamino-6-(5-phospho-D-ribitylamino)pyrimidin-4(3H)-one + NAD+ (R09375, EC 1.1.1.302). Catalysed by 2,5-diamino-6-(ribosylamino)-4(3H)-pyrimidinone 5'-phosphate reductase: HZS55_18550. Alternatively: 2,5-Diamino-6-(5-phospho-D-ribosylamino)pyrimidin-4(3H)-one + NADPH + H+ <=> 2,5-Diamino-6-(5-phospho-D-ribitylamino)pyrimidin-4(3H)-one + NADP+ (R09376, EC 1.1.1.302). Catalysed by 2,5-diamino-6-(ribosylamino)-4(3H)-pyrimidinone 5'-phosphate reductase: HZS55_18550.
(3) 2,5-Diamino-6-(5-phospho-D-ribitylamino)pyrimidin-4(3H)-one <=> 5-Amino-6-(5'-phospho-D-ribitylamino)uracil. Reaction R09377. No gene is listed for this step.
(4) 5-Amino-6-(5'-phospho-D-ribitylamino)uracil <=> 5-Amino-6-(1-D-ribitylamino)uracil. 5-Amino-6-(5'-phospho-D-ribitylamino)uracil + H2O <=> 5-Amino-6-(1-D-ribitylamino)uracil + Orthophosphate (R07280, EC 3.1.3.104). Catalysed by FMN hydrolase / 5-amino-6-(5-phospho-D-ribitylamino)uracil phosphatase: HZS55_12620.
(5) New starting compound: D-Ribulose 5-phosphate <=> L-3,4-Dihydroxybutan-2-one 4-phosphate. D-Ribulose 5-phosphate <=> L-3,4-Dihydroxybutan-2-one 4-phosphate + Formate (R07281, EC 4.1.99.12). Catalysed by 3,4-dihydroxy 2-butanone 4-phosphate synthase: ribB (HZS55_01450).
(6) 5-Amino-6-(1-D-ribitylamino)uracil + L-3,4-Dihydroxybutan-2-one 4-phosphate <=> 6,7-Dimethyl-8-(D-ribityl)lumazine. 5-Amino-6-(1-D-ribitylamino)uracil + L-3,4-Dihydroxybutan-2-one 4-phosphate <=> 6,7-Dimethyl-8-(D-ribityl)lumazine + 2 H2O + Orthophosphate (R04457, EC 2.5.1.78). Catalysed by 6,7-dimethyl-8-ribityllumazine synthase: HZS55_07190, HZS55_10525.
(7) 6,7-Dimethyl-8-(D-ribityl)lumazine <=> Riboflavin. 2 6,7-Dimethyl-8-(D-ribityl)lumazine <=> Riboflavin + 5-Amino-6-(1-D-ribitylamino)uracil (R00066, EC 2.5.1.9). Catalysed by riboflavin synthase: HZS55_00515.
(8) Riboflavin <=> FMN. Reaction R00549. No gene is listed for this step.
(9) FMN <=> FAD. ATP + FMN <=> Diphosphate + FAD (R00161, EC 2.7.7.2). Catalysed by FAD synthetase: HZS55_10510.

Reaction sequence 46 (genes listed for only part of it):
(1) Phosphoenolpyruvate + D-Erythrose 4-phosphate <=> 2-Dehydro-3-deoxy-D-arabino-heptonate 7-phosphate. Reaction R01826. No gene is listed for this step.
(2) 2-Dehydro-3-deoxy-D-arabino-heptonate 7-phosphate <=> 3-Dehydroquinate. Reaction R03083. No gene is listed for this step.
(3) 3-Dehydroquinate <=> 3-Dehydroshikimate. 3-Dehydroquinate <=> 3-Dehydroshikimate + H2O (R03084, EC 4.2.1.10). Catalysed by 3-dehydroquinate dehydratase I: HZS55_09345.
(4) 3-Dehydroshikimate <=> Shikimate. Shikimate + NADP+ <=> 3-Dehydroshikimate + NADPH + H+ (R02413, EC 1.1.1.25). Catalysed by shikimate dehydrogenase: HZS55_00915.
(5) Shikimate <=> Shikimate 3-phosphate. ATP + Shikimate <=> ADP + Shikimate 3-phosphate (R02412, EC 2.7.1.71). Catalysed by shikimate kinase: HZS55_16215.
(6) Shikimate 3-phosphate <=> 5-O-(1-Carboxyvinyl)-3-phosphoshikimate. Phosphoenolpyruvate + Shikimate 3-phosphate <=> Orthophosphate + 5-O-(1-Carboxyvinyl)-3-phosphoshikimate (R03460, EC 2.5.1.19). Catalysed by 3-phosphoshikimate 1-carboxyvinyltransferase: aroA (HZS55_13490).
(7) 5-O-(1-Carboxyvinyl)-3-phosphoshikimate <=> Chorismate. 5-O-(1-Carboxyvinyl)-3-phosphoshikimate <=> Chorismate + Orthophosphate (R01714, EC 4.2.3.5). Catalysed by chorismate synthase: aroC (HZS55_13460).

Reaction sequence 47:
(1) L-Aspartate <=> Iminoaspartate. L-Aspartate + Oxygen <=> Iminoaspartate + Hydrogen peroxide (R00481, EC 1.4.3.16). Catalysed by L-aspartate oxidase: HZS55_01160.
(2) Iminoaspartate <=> Quinolinate. Quinolinate + 2 H2O + Orthophosphate <=> Iminoaspartate + Glycerone phosphate (R04292, EC 2.5.1.72). Catalysed by quinolinate synthase: nadA (HZS55_01165).
(3) Quinolinate <=> Nicotinate D-ribonucleotide. Nicotinate D-ribonucleotide + Diphosphate + CO2 <=> Quinolinate + 5-Phospho-alpha-D-ribose 1-diphosphate (R03348, EC 2.4.2.19). Catalysed by nicotinate-nucleotide pyrophosphorylase (carboxylating): nadC (HZS55_01155).
(4) Nicotinate D-ribonucleotide <=> Deamino-NAD+. ATP + Nicotinate D-ribonucleotide <=> Diphosphate + Deamino-NAD+ (R03005, EC 2.7.7.1). Catalysed by nicotinamide-nucleotide adenylyltransferase: HZS55_08520.
(5) Deamino-NAD+ <=> NAD+. ATP + Deamino-NAD+ + Ammonia <=> AMP + Diphosphate + NAD+ (R00189, EC 6.3.1.5). Catalysed by NAD+ synthase: HZS55_05040, nadE (HZS55_08325), HZS55_22345.

Reaction sequence 48 (genes listed for only part of it):
(1) Oxaloacetate + Propanoyl-CoA <=> 2-Methylcitrate. 2-Methylcitrate + CoA <=> Propanoyl-CoA + Oxaloacetate + H2O (R00931, EC 2.3.3.5). Catalysed by 2-methylcitrate synthase: HZS55_03475.
(2) 2-Methylcitrate <=> 2-Methyl-trans-aconitate. Reaction R11263. No gene is listed for this step.
(3) 2-Methyl-trans-aconitate <=> (Z)-But-2-ene-1,2,3-tricarboxylate. Reaction R11264. No gene is listed for this step.
(4) (Z)-But-2-ene-1,2,3-tricarboxylate <=> (2S,3R)-3-Hydroxybutane-1,2,3-tricarboxylate. (2S,3R)-3-Hydroxybutane-1,2,3-tricarboxylate <=> (Z)-But-2-ene-1,2,3-tricarboxylate + H2O (R04425, EC 4.2.1.99). Catalysed by aconitate hydratase A / 2-methylisocitrate dehydratase: HZS55_00435.
(5) (2S,3R)-3-Hydroxybutane-1,2,3-tricarboxylate <=> Succinate. Reaction R00409. No gene is listed for this step.
(6) Succinate <=> Fumarate. Reaction R02164 (HZS55_17690, HZS55_17685, sdhC, HZS55_17680), as in step 8 of reaction sequence 1.
(7) Fumarate <=> (S)-Malate. Reaction R01082 (HZS55_00770), as in step 9 of reaction sequence 1.
(8) (S)-Malate <=> Oxaloacetate. Reaction R00342 (HZS55_03700), as in step 10 of reaction sequence 1.

Reaction sequence 49 (genes listed for only part of it):
(1) L-2-Aminoadipate <=> LysW-gamma-L-alpha-aminoadipate. Reaction R09775. No gene is listed for this step.
(2) LysW-gamma-L-alpha-aminoadipate <=> LysW-gamma-L-alpha-aminoadipyl 6-phosphate. LysW-gamma-L-alpha-aminoadipate + ATP <=> LysW-gamma-L-alpha-aminoadipyl 6-phosphate + ADP (R09776, EC 2.7.2.17). Catalysed by [amino group carrier protein]-L-2-aminoadipate/L-glutamate 6-kinase: HZS55_04385.
(3) LysW-gamma-L-alpha-aminoadipyl 6-phosphate <=> LysW-gamma-L-alpha-aminoadipate 6-semialdehyde. LysW-gamma-L-alpha-aminoadipyl 6-phosphate + NADPH + H+ <=> LysW-gamma-L-alpha-aminoadipate 6-semialdehyde + NADP+ + Orthophosphate (R09777, EC 1.2.1.103). Catalysed by [amino group carrier protein]-6-phospho-L-2-aminoadipate/5-phospho-L-glutamate reductase: HZS55_04380.
(4) LysW-gamma-L-alpha-aminoadipate 6-semialdehyde <=> LysW-gamma-L-lysine. LysW-gamma-L-alpha-aminoadipate 6-semialdehyde + L-Glutamate <=> LysW-gamma-L-lysine + 2-Oxoglutarate (R09778, EC 2.6.1.118). Catalysed by [amino-group carrier protein]-gamma-(L-lysyl/L-ornithyl)-L-glutamate aminotransferase: HZS55_04390.
(5) LysW-gamma-L-lysine <=> L-Lysine. LysW-gamma-L-lysine + H2O <=> L-Lysine + alpha-Aminoadipate carrier protein LysW (R09779, EC 3.5.1.130). Catalysed by [amino group carrier protein]-lysine/ornithine hydrolase: HZS55_04395.

Reaction sequence 50 (genes listed for only part of it):
(1) IMP <=> Xanthosine 5'-phosphate. IMP + NAD+ + H2O <=> Xanthosine 5'-phosphate + NADH + H+ (R01130, EC 1.1.1.205). Catalysed by IMP dehydrogenase: guaB (HZS55_15055), HZS55_20590.
(2) Xanthosine 5'-phosphate <=> GMP. ATP + Xanthosine 5'-phosphate + Ammonia <=> AMP + Diphosphate + GMP (R01230, EC 6.3.5.2). Catalysed by GMP synthase (glutamine-hydrolysing): HZS55_01925, HZS55_08440, guaA (HZS55_13410). Alternatively: ATP + Xanthosine 5'-phosphate + L-Glutamine + H2O <=> AMP + Diphosphate + GMP + L-Glutamate (R01231, EC 6.3.5.2). Catalysed by GMP synthase (glutamine-hydrolysing): HZS55_01925, HZS55_08440, guaA.
(3) GMP <=> GDP. Reaction R00332. No gene is listed for this step.
(4) GDP <=> GTP. ATP + GDP <=> ADP + GTP (R00330, EC 2.7.4.6). Catalysed by nucleoside-diphosphate kinase: ndk.

Reaction sequence 51 (genes listed for only part of it):
(1) GTP <=> (8S)-3',8-Cyclo-7,8-dihydroguanosine 5'-triphosphate. Reaction R09394. No gene is listed for this step.
(2) (8S)-3',8-Cyclo-7,8-dihydroguanosine 5'-triphosphate <=> Precursor Z. (8S)-3',8-Cyclo-7,8-dihydroguanosine 5'-triphosphate + H2O <=> Precursor Z + Diphosphate (R11372, EC 4.6.1.17). Catalysed by cyclic pyranopterin monophosphate synthase: moaC (HZS55_10095).
(3) Precursor Z <=> Molybdopterin. Precursor Z + 2 Thiocarboxy-[sulfur-carrier protein] <=> Molybdopterin + 2 Sulfur-carrier protein (R09395, EC 2.8.1.12). Catalysed by molybdopterin synthase catalytic subunit: HZS55_10725.
(4) Molybdopterin <=> Adenylated molybdopterin. ATP + Molybdopterin <=> Diphosphate + Adenylated molybdopterin (R09726, EC 2.7.7.75). Catalysed by molybdopterin adenylyltransferase: HZS55_13370.
(5) Adenylated molybdopterin <=> Molybdoenzyme molybdenum cofactor. Adenylated molybdopterin + Molybdate <=> Molybdoenzyme molybdenum cofactor + AMP + H2O (R09735, EC 2.10.1.1). Catalysed by molybdopterin molybdotransferase: HZS55_10750, HZS55_18290, HZS55_18295.

Reaction sequence 52:
(1) Chorismate <=> Prephenate (R01715, EC 5.4.99.5). Catalysed by chorismate mutase: HZS55_16220.
(2) Prephenate <=> Phenylpyruvate. Prephenate <=> Phenylpyruvate + H2O + CO2 (R01373, EC 4.2.1.51). Catalysed by prephenate dehydratase: pheA (HZS55_04880).
(3) Phenylpyruvate <=> L-Phenylalanine. L-Phenylalanine + 2-Oxoglutarate <=> Phenylpyruvate + L-Glutamate (R00694, EC 2.6.1.1, 2.6.1.9). Catalysed by aspartate aminotransferase: HZS55_10520, HZS55_20615; histidinol-phosphate aminotransferase: HZS55_15285.

Reaction sequence 53:
(1) Chorismate <=> Prephenate. Reaction R01715 (HZS55_16220), as in step 1 of reaction sequence 52.
(2) Prephenate <=> 3-(4-Hydroxyphenyl)pyruvate. Prephenate + NAD+ <=> 3-(4-Hydroxyphenyl)pyruvate + CO2 + NADH + H+ (R01728, EC 1.3.1.12). Catalysed by prephenate dehydrogenase: HZS55_16275.
(3) 3-(4-Hydroxyphenyl)pyruvate <=> L-Tyrosine. L-Tyrosine + 2-Oxoglutarate <=> 3-(4-Hydroxyphenyl)pyruvate + L-Glutamate (R00734, EC 2.6.1.1, 2.6.1.9). Catalysed by aspartate aminotransferase: HZS55_10520, HZS55_20615; histidinol-phosphate aminotransferase: HZS55_15285.

Reaction sequence 54 (genes listed for only part of it):
(1) L-Glutamate <=> 4-Aminobutanoate. Reaction R00261. No gene is listed for this step.
(2) 4-Aminobutanoate <=> Succinate semialdehyde. 4-Aminobutanoate + 2-Oxoglutarate <=> Succinate semialdehyde + L-Glutamate (R01648, EC 2.6.1.19). Catalysed by 4-aminobutyrate aminotransferase: HZS55_17995.
(3) Succinate semialdehyde <=> Succinate. Succinate semialdehyde + NAD+ + H2O <=> Succinate + NADH + H+ (R00713, EC 1.2.1.16). Catalysed by succinate-semialdehyde dehydrogenase / glutarate-semialdehyde dehydrogenase: HZS55_16775, HZS55_18230. Alternatively: Succinate semialdehyde + NADP+ + H2O <=> Succinate + NADPH + H+ (R00714, EC 1.2.1.16, 1.2.1.79). Catalysed by succinate-semialdehyde dehydrogenase / glutarate-semialdehyde dehydrogenase: HZS55_16775, HZS55_18230.

Reaction sequence 55 (genes listed for only part of it):
(1) L-Methionine <=> S-Adenosyl-L-methionine. Orthophosphate + Diphosphate + S-Adenosyl-L-methionine <=> ATP + L-Methionine + H2O (R00177, EC 2.5.1.6). Catalysed by S-adenosylmethionine synthetase: HZS55_17495.
(2) S-Adenosyl-L-methionine <=> S-Adenosyl-L-homocysteine. S-Adenosyl-L-methionine + DNA cytosine <=> S-Adenosyl-L-homocysteine + 5-Methylcytosine in DNA (R04858, EC 2.1.1.37). Catalysed by DNA (cytosine-5)-methyltransferase 1: dcm (HZS55_12950), HZS55_22255, HZS55_22315.
(3) S-Adenosyl-L-homocysteine <=> L-Homocysteine. S-Adenosyl-L-homocysteine + H2O <=> Adenosine + L-Homocysteine (R00192, EC 3.13.2.1). Catalysed by adenosylhomocysteinase: HZS55_03895.
(4) L-Serine + L-Homocysteine <=> L-Cystathionine. Reaction R01290. No gene is listed for this step.

Reaction sequence 56 (genes listed for only part of it):
(1) L-Arginine <=> Agmatine. L-Arginine <=> Agmatine + CO2 (R00566, EC 4.1.1.19). Catalysed by arginine decarboxylase: HZS55_05050.
(2) Agmatine <=> Putrescine. Agmatine + H2O <=> Putrescine + Urea (R01157, EC 3.5.3.11). Catalysed by agmatinase: speB (HZS55_18270).
(3) New starting compound: S-Adenosyl-L-methionine <=> S-Adenosylmethioninamine. Reaction R00178. No gene is listed for this step.
(4) S-Adenosylmethioninamine + Putrescine <=> Spermidine. S-Adenosylmethioninamine + Putrescine <=> 5'-Methylthioadenosine + Spermidine (R01920, EC 2.5.1.16). Catalysed by spermidine synthase: HZS55_06895.

Reaction sequence 57 (genes listed for only part of it):
(1) Tetrahydrofolate <=> 5,10-Methylenetetrahydrofolate. 5,10-Methylenetetrahydrofolate + Glycine + H2O <=> Tetrahydrofolate + L-Serine (R00945, EC 2.1.2.1). Catalysed by glycine hydroxymethyltransferase: HZS55_18325.
(2) 5,10-Methylenetetrahydrofolate <=> 5,10-Methenyltetrahydrofolate. 5,10-Methylenetetrahydrofolate + NADP+ <=> 5,10-Methenyltetrahydrofolate + NADPH (R01220, EC 1.5.1.5). Catalysed by methylenetetrahydrofolate dehydrogenase (NADP+) / methenyltetrahydrofolate cyclohydrolase: folD (HZS55_17965).
(3) 5,10-Methenyltetrahydrofolate <=> 10-Formyltetrahydrofolate. 5,10-Methenyltetrahydrofolate + H2O <=> 10-Formyltetrahydrofolate + H+ (R01655, EC 3.5.4.9). Catalysed by methylenetetrahydrofolate dehydrogenase (NADP+) / methenyltetrahydrofolate cyclohydrolase: folD.
(4) 10-Formyltetrahydrofolate <=> Tetrahydrofolate. Reaction R00943. No gene is listed for this step.

Reaction sequence 58 (genes listed for only part of it):
(1) L-Histidine <=> Urocanate. L-Histidine <=> Urocanate + Ammonia (R01168, EC 4.3.1.3). Catalysed by histidine ammonia-lyase: hutH (HZS55_08695).
(2) Urocanate <=> 4-Imidazolone-5-propanoate. 4-Imidazolone-5-propanoate <=> Urocanate + H2O (R02914, EC 4.2.1.49). Catalysed by urocanate hydratase: hutU (HZS55_08680).
(3) 4-Imidazolone-5-propanoate <=> N-Formimino-L-glutamate. Reaction R02288. No gene is listed for this step.
(4) N-Formimino-L-glutamate <=> N-Formyl-L-glutamate. Reaction R02286. No gene is listed for this step.
(5) N-Formyl-L-glutamate <=> L-Glutamate. Reaction R00525. No gene is listed for this step.
* Alternative to steps 4-5: N-Formimino-L-glutamate <=> L-Glutamate. N-Formimino-L-glutamate + H2O <=> L-Glutamate + Formamide (R02285, EC 3.5.3.8). Catalysed by formiminoglutamase: hutG (HZS55_08685).

Reaction sequence 59 (genes listed for only part of it):
(1) beta-D-Glucose 6-phosphate <=> D-Glucono-1,5-lactone 6-phosphate. beta-D-Glucose 6-phosphate + NAD+ <=> D-Glucono-1,5-lactone 6-phosphate + NADH + H+ (R10907, EC 1.1.1.388). Catalysed by NAD+ dependent glucose-6-phosphate dehydrogenase: HZS55_00310, HZS55_21660.
(2) D-Glucono-1,5-lactone 6-phosphate <=> 6-Phospho-D-gluconate. Reaction R02035. No gene is listed for this step.
(3) 6-Phospho-D-gluconate <=> D-Ribulose 5-phosphate. 6-Phospho-D-gluconate + NADP+ <=> D-Ribulose 5-phosphate + CO2 + NADPH + H+ (R01528, EC 1.1.1.44). Catalysed by 6-phosphogluconate dehydrogenase: gnd (HZS55_06615). Alternatively: 6-Phospho-D-gluconate + NAD+ <=> D-Ribulose 5-phosphate + CO2 + NADH + H+ (R10221, EC 1.1.1.343). Catalysed by 6-phosphogluconate dehydrogenase: gnd.

Reaction sequence 60 (genes listed for only part of it):
(1) Betaine <=> N,N-Dimethylglycine. Reaction R13016. No gene is listed for this step.
(2) N,N-Dimethylglycine <=> Sarcosine. Reaction R01564 or R01565 or R13028. No gene is listed for this step.
(3) Sarcosine <=> Glycine. Sarcosine + H2O + Oxygen <=> Glycine + Formaldehyde + Hydrogen peroxide (R00610, EC 1.5.3.1). Catalysed by sarcosine oxidase: solA (HZS55_18475).
(4) Glycine <=> L-Serine. Reaction R00945 (HZS55_18325), as in step 1 of reaction sequence 57.
(5) L-Serine <=> Pyruvate. L-Serine <=> Pyruvate + Ammonia (R00220, EC 4.3.1.19). Catalysed by threonine dehydratase: HZS55_03510.

Reaction sequence 61 (genes listed for only part of it):
(1) 5-(2-Hydroxyethyl)-4-methylthiazole <=> 4-Methyl-5-(2-phosphooxyethyl)thiazole. Reaction R04448. No gene is listed for this step.
(2) New starting compound: 4-Amino-5-hydroxymethyl-2-methylpyrimidine <=> 4-Amino-2-methyl-5-(phosphooxymethyl)pyrimidine. ATP + 4-Amino-5-hydroxymethyl-2-methylpyrimidine <=> ADP + 4-Amino-2-methyl-5-(phosphooxymethyl)pyrimidine (R03471, EC 2.7.1.49). Catalysed by hydroxymethylpyrimidine kinase / phosphomethylpyrimidine kinase / thiamine-phosphate diphosphorylase: thiD.
(3) 4-Amino-2-methyl-5-(phosphooxymethyl)pyrimidine <=> 4-Amino-5-hydroxymethyl-2-methylpyrimidine diphosphate. Reaction R04509 (thiD), as in step 4 of reaction sequence 20.
(4) 4-Amino-5-hydroxymethyl-2-methylpyrimidine diphosphate + 4-Methyl-5-(2-phosphooxyethyl)thiazole <=> Thiamin monophosphate. 4-Amino-5-hydroxymethyl-2-methylpyrimidine diphosphate + 4-Methyl-5-(2-phosphooxyethyl)thiazole <=> Diphosphate + Thiamin monophosphate (R03223, EC 2.5.1.3). Catalysed by thiamine-phosphate pyrophosphorylase: thiE; hydroxymethylpyrimidine kinase / phosphomethylpyrimidine kinase / thiamine-phosphate diphosphorylase: thiD.

Reaction sequence 62 (genes listed for only part of it):
(1) D-Fructose 6-phosphate <=> D-Glucosamine 6-phosphate. Reaction R00768 (glmS), as in step 1 of reaction sequence 27.
(2) D-Glucosamine 6-phosphate <=> D-Galactosamine 6-phosphate. Reaction R12220. No gene is listed for this step.
(3) D-Galactosamine 6-phosphate <=> alpha-D-Galactosamine 1-phosphate. Reaction R12221. No gene is listed for this step.
(4) alpha-D-Galactosamine 1-phosphate <=> N-Acetyl-alpha-D-galactosamine 1-phosphate. Acetyl-CoA + alpha-D-Galactosamine 1-phosphate <=> CoA + N-Acetyl-alpha-D-galactosamine 1-phosphate (R12242, EC 2.3.1.276). Catalysed by UDP-N-acetylglucosamine diphosphorylase / glucose-1-phosphate thymidylyltransferase / UDP-N-acetylgalactosamine diphosphorylase / glucosamine-1-phosphate N-acetyltransferase / galactosamine-1-phosphate N-acetyltransferase: HZS55_16345.
(5) N-Acetyl-alpha-D-galactosamine 1-phosphate <=> UDP-N-acetyl-D-galactosamine. UTP + N-Acetyl-alpha-D-galactosamine 1-phosphate <=> Diphosphate + UDP-N-acetyl-D-galactosamine (R10183, EC 2.7.7.83). Catalysed by UDP-N-acetylglucosamine diphosphorylase / glucose-1-phosphate thymidylyltransferase / UDP-N-acetylgalactosamine diphosphorylase / glucosamine-1-phosphate N-acetyltransferase / galactosamine-1-phosphate N-acetyltransferase: HZS55_16345.

Reaction sequence 63 (genes listed for only part of it):
(1) 3-Phospho-D-glycerate <=> 3-Phosphonooxypyruvate. 3-Phospho-D-glycerate + NAD+ <=> 3-Phosphonooxypyruvate + NADH + H+ (R01513, EC 1.1.1.95). Catalysed by D-3-phosphoglycerate dehydrogenase / 2-oxoglutarate reductase: HZS55_03570, HZS55_21505.
(2) 3-Phosphonooxypyruvate <=> O-Phospho-L-serine. Reaction R04173. No gene is listed for this step.
(3) O-Phospho-L-serine <=> L-Serine. O-Phospho-L-serine + H2O <=> L-Serine + Orthophosphate (R00582, EC 3.1.3.3). Catalysed by phosphoserine phosphatase: HZS55_03650.

Reaction sequence 64 (genes listed for only part of it):
(1) Octanoyl-[acp] <=> [Lipoyl-carrier protein E2]-N6-octanoyl-L-lysine. Reaction R12427. No gene is listed for this step.
(2) [Lipoyl-carrier protein E2]-N6-octanoyl-L-lysine <=> Enzyme N6-(dihydrolipoyl)lysine. [Lipoyl-carrier protein E2]-N6-octanoyl-L-lysine + [Fe-S] cluster scaffold protein carrying a [4Fe-4S]2+ cluster + 2 S-Adenosyl-L-methionine + 2 Reduced [2Fe-2S] ferredoxin + 8 H+ <=> Enzyme N6-(dihydrolipoyl)lysine + [Fe-S] cluster scaffold protein + 2 Hydrogen sulfide + 4 Fe2+ + 2 L-Methionine + 2 5'-Deoxyadenosine + 2 Oxidized [2Fe-2S] ferredoxin (R12423, EC 2.8.1.8). Catalysed by lipoyl synthase: lipA (HZS55_04480).
(3) From the substrate of step 1: Octanoyl-[acp] <=> [Glycine cleavage system H]-N6-octanoyl-L-lysine. Reaction R12428. No gene is listed for this step.
(4) [Glycine cleavage system H]-N6-octanoyl-L-lysine <=> Dihydrolipoylprotein. [Glycine cleavage system H]-N6-octanoyl-L-lysine + [Fe-S] cluster scaffold protein carrying a [4Fe-4S]2+ cluster + 2 S-Adenosyl-L-methionine + 2 Reduced [2Fe-2S] ferredoxin + 8 H+ <=> Dihydrolipoylprotein + [Fe-S] cluster scaffold protein + 2 Hydrogen sulfide + 4 Fe2+ + 2 L-Methionine + 2 5'-Deoxyadenosine + 2 Oxidized [2Fe-2S] ferredoxin (R12424, EC 2.8.1.8). Catalysed by lipoyl synthase: lipA.

Reaction sequence 65 (genes listed for only part of it):
(1) UDP-N-acetyl-alpha-D-glucosamine <=> UDP-N-acetyl-2-amino-2-deoxy-D-glucuronate. UDP-N-acetyl-alpha-D-glucosamine + 2 NAD+ + H2O <=> UDP-N-acetyl-2-amino-2-deoxy-D-glucuronate + 2 NADH + 2 H+ (R00421, EC 1.1.1.136). Catalysed by UDP-N-acetyl-D-glucosamine/UDP-N-acetyl-D-galactosamine dehydrogenase: HZS55_06075.
(2) UDP-N-acetyl-2-amino-2-deoxy-D-glucuronate <=> UDP-N-acetyl-D-galactosaminuronic acid. Reaction R08706. No gene is listed for this step.
(3) From the substrate of step 1: UDP-N-acetyl-alpha-D-glucosamine <=> UDP-N-acetyl-D-galactosamine. Reaction R00418. No gene is listed for this step.
(4) UDP-N-acetyl-D-galactosamine <=> UDP-N-acetyl-D-galactosaminuronic acid. UDP-N-acetyl-D-galactosamine + 2 NAD+ + H2O <=> UDP-N-acetyl-D-galactosaminuronic acid + 2 NADH + 2 H+ (R06894, EC 1.1.1.-). Catalysed by UDP-N-acetyl-D-glucosamine/UDP-N-acetyl-D-galactosamine dehydrogenase: HZS55_06075.

Reaction sequence 66 (genes listed for only part of it):
(1) UDP-glucose <=> UDP-glucuronate. UDP-glucose + H2O + 2 NAD+ <=> UDP-glucuronate + 2 NADH + 2 H+ (R00286, EC 1.1.1.22). Catalysed by UDPglucose 6-dehydrogenase: HZS55_07125.
(2) UDP-glucuronate <=> UDP-D-xylose. UDP-glucuronate <=> UDP-D-xylose + CO2 (R01384, EC 4.1.1.35). Catalysed by UDP-glucuronate decarboxylase: HZS55_05705.
(3) UDP-D-xylose <=> UDP-L-arabinose. Reaction R01473. No gene is listed for this step.

Reaction sequence 67 (genes listed for only part of it):
(1) D-Mannose <=> D-Mannose 6-phosphate. Reaction R01326. No gene is listed for this step.
(2) D-Mannose 6-phosphate <=> D-Mannose 1-phosphate (R01818, EC 5.4.2.8). Catalysed by phosphomannomutase / phosphoglucomutase: glmM (HZS55_02795).
(3) D-Mannose 1-phosphate <=> GDP-mannose. GTP + D-Mannose 1-phosphate <=> Diphosphate + GDP-mannose (R00885, EC 2.7.7.13). Catalysed by mannose-1-phosphate guanylyltransferase: HZS55_21395.

Reaction sequence 68 (genes listed for only part of it):
(1) Lycopene <=> gamma-Carotene (R05341, EC 5.5.1.19). Catalysed by lycopene beta-cyclase: HZS55_01690.
(2) gamma-Carotene <=> beta-Carotene (R03824, EC 5.5.1.19). Catalysed by lycopene beta-cyclase: HZS55_01690.
(3) beta-Carotene => beta-Cryptoxanthin. Reaction R07558. No gene is listed for this step.
(4) beta-Cryptoxanthin => Zeaxanthin. Reaction R07559. No gene is listed for this step.

Further reactions:
* Acetoacetyl-[acp] <=> (3R)-3-Hydroxybutanoyl-[acyl-carrier protein]. (3R)-3-Hydroxybutanoyl-[acyl-carrier protein] + NADP+ <=> Acetoacetyl-[acp] + NADPH + H+ (R04533, EC 1.1.1.100). Catalysed by 3-oxoacyl-[acyl-carrier protein] reductase: HZS55_04315, fabG (HZS55_15600), HZS55_21410.
* 3-Oxohexanoyl-[acp] <=> (3R)-3-Hydroxyhexanoyl-[acyl-carrier protein]. (3R)-3-Hydroxyhexanoyl-[acyl-carrier protein] + NADP+ <=> 3-Oxohexanoyl-[acp] + NADPH + H+ (R04953, EC 1.1.1.100). Catalysed by 3-oxoacyl-[acyl-carrier protein] reductase: HZS55_04315, fabG, HZS55_21410.
* 3-Oxooctanoyl-[acp] <=> (3R)-3-Hydroxyoctanoyl-[acyl-carrier protein]. (3R)-3-Hydroxyoctanoyl-[acyl-carrier protein] + NADP+ <=> 3-Oxooctanoyl-[acp] + NADPH + H+ (R04536, EC 1.1.1.100). Catalysed by 3-oxoacyl-[acyl-carrier protein] reductase: HZS55_04315, fabG, HZS55_21410.
* 3-Oxodecanoyl-[acp] <=> (3R)-3-Hydroxydecanoyl-[acyl-carrier protein]. (3R)-3-Hydroxydecanoyl-[acyl-carrier protein] + NADP+ <=> 3-Oxodecanoyl-[acp] + NADPH (R04534, EC 1.1.1.100). Catalysed by 3-oxoacyl-[acyl-carrier protein] reductase: HZS55_04315, fabG, HZS55_21410.
* 3-Oxododecanoyl-[acp] <=> (3R)-3-Hydroxydodecanoyl-[acyl-carrier protein]. (3R)-3-Hydroxydodecanoyl-[acyl-carrier protein] + NADP+ <=> 3-Oxododecanoyl-[acp] + NADPH + H+ (R04964, EC 1.1.1.100). Catalysed by 3-oxoacyl-[acyl-carrier protein] reductase: HZS55_04315, fabG, HZS55_21410.
* 3-Oxotetradecanoyl-[acp] <=> (3R)-3-Hydroxytetradecanoyl-[acyl-carrier protein]. (3R)-3-Hydroxytetradecanoyl-[acyl-carrier protein] + NADP+ <=> 3-Oxotetradecanoyl-[acp] + NADPH + H+ (R04566, EC 1.1.1.100). Catalysed by 3-oxoacyl-[acyl-carrier protein] reductase: HZS55_04315, fabG, HZS55_21410.
* 3-Oxohexadecanoyl-[acp] <=> (3R)-3-Hydroxypalmitoyl-[acyl-carrier protein]. (3R)-3-Hydroxypalmitoyl-[acyl-carrier protein] + NADP+ <=> 3-Oxohexadecanoyl-[acp] + NADPH + H+ (R04543, EC 1.1.1.100). Catalysed by 3-oxoacyl-[acyl-carrier protein] reductase: HZS55_04315, fabG, HZS55_21410.
* 3-Oxopalmitoyl-CoA <=> Tetradecanoyl-CoA + Acetyl-CoA. Tetradecanoyl-CoA + Acetyl-CoA <=> CoA + 3-Oxopalmitoyl-CoA (R03991, EC 2.3.1.16). Catalysed by acetyl-CoA acyltransferase: HZS55_21440.
* 3-Oxotetradecanoyl-CoA <=> Lauroyl-CoA + Acetyl-CoA. Lauroyl-CoA + Acetyl-CoA <=> CoA + 3-Oxotetradecanoyl-CoA (R03858, EC 2.3.1.16). Catalysed by acetyl-CoA acyltransferase: HZS55_21440.
* 3-Oxododecanoyl-CoA <=> Decanoyl-CoA + Acetyl-CoA. Decanoyl-CoA + Acetyl-CoA <=> CoA + 3-Oxododecanoyl-CoA (R04742, EC 2.3.1.16). Catalysed by acetyl-CoA acyltransferase: HZS55_21440.
* 3-Oxodecanoyl-CoA <=> Octanoyl-CoA + Acetyl-CoA. Octanoyl-CoA + Acetyl-CoA <=> CoA + 3-Oxodecanoyl-CoA (R03778, EC 2.3.1.16). Catalysed by acetyl-CoA acyltransferase: HZS55_21440.
* 3-Oxooctanoyl-CoA <=> Hexanoyl-CoA + Acetyl-CoA. Hexanoyl-CoA + Acetyl-CoA <=> CoA + 3-Oxooctanoyl-CoA (R04747, EC 2.3.1.16). Catalysed by acetyl-CoA acyltransferase: HZS55_21440.
* Hexanoyl-CoA <=> trans-Hex-2-enoyl-CoA. Hexanoyl-CoA + FAD <=> trans-Hex-2-enoyl-CoA + FADH2 (R04751, EC 1.3.8.1). Catalysed by butyryl-CoA dehydrogenase: HZS55_17645.
* 3-Oxohexanoyl-CoA <=> Butanoyl-CoA + Acetyl-CoA. Acetyl-CoA + Butanoyl-CoA <=> CoA + 3-Oxohexanoyl-CoA (R01177, EC 2.3.1.16, 2.3.1.9). Catalysed by acetyl-CoA C-acetyltransferase: HZS55_09535, HZS55_15585, HZS55_19855; acetyl-CoA acyltransferase: HZS55_21440.
* Butanoyl-CoA <=> Crotonoyl-CoA. Butanoyl-CoA + FAD <=> FADH2 + Crotonoyl-CoA (R01175, EC 1.3.8.1). Catalysed by butyryl-CoA dehydrogenase: HZS55_17645.
* Acetyl-CoA <=> Malonyl-CoA. ATP + Acetyl-CoA + HCO3- <=> ADP + Orthophosphate + Malonyl-CoA (R00742, EC 6.4.1.2). Catalysed by acetyl-CoA/propionyl-CoA/long-chain acyl-CoA carboxylase, biotin carboxylase, biotin carboxyl carrier protein: HZS55_18735; acetyl-CoA/propionyl-CoA carboxylase carboxyl transferase subunit: HZS55_15595, HZS55_18705; acetyl-CoA/propionyl-CoA carboxylase, PccX subunit: HZS55_15590.
* trans,trans-Farnesyl diphosphate <=> Presqualene diphosphate. 2 trans,trans-Farnesyl diphosphate <=> Diphosphate + Presqualene diphosphate (R00702, EC 2.5.1.21). Catalysed by farnesyl-diphosphate farnesyltransferase: HZS55_18095.
* Presqualene diphosphate <=> Squalene. Presqualene diphosphate + NADPH + H+ <=> Diphosphate + Squalene + NADP+ (R02872, EC 2.5.1.21). Catalysed by farnesyl-diphosphate farnesyltransferase: HZS55_18095.
* Catechol <=> 2-Hydroxymuconate semialdehyde. Catechol + Oxygen <=> 2-Hydroxymuconate semialdehyde (R00816, EC 1.13.11.2). Catalysed by catechol 2,3-dioxygenase: HZS55_21220.
* 4-Hydroxy-2-oxopentanoate <=> Pyruvate + Acetaldehyde. Acetaldehyde + Pyruvate <=> 4-Hydroxy-2-oxopentanoate (R00750, EC 4.1.3.39). Catalysed by 4-hydroxy 2-oxovalerate aldolase: HZS55_11540.
* 4-Methylcatechol <=> 2-Hydroxy-5-methyl-cis,cis-muconic semialdehyde. 4-Methylcatechol + Oxygen <=> 2-Hydroxy-5-methyl-cis,cis-muconic semialdehyde (R05295, EC 1.13.11.2). Catalysed by catechol 2,3-dioxygenase: HZS55_21220.
* 3-Oxo-OPC8-CoA <=> OPC6-CoA. OPC6-CoA + Acetyl-CoA <=> CoA + 3-Oxo-OPC8-CoA (R07891, EC 2.3.1.16). Catalysed by acetyl-CoA acyltransferase: HZS55_21440.
* 3-Oxo-OPC6-CoA <=> OPC4-CoA. OPC4-CoA + Acetyl-CoA <=> CoA + 3-Oxo-OPC6-CoA (R07895, EC 2.3.1.16). Catalysed by acetyl-CoA acyltransferase: HZS55_21440.
* 3-Oxo-OPC4-CoA <=> (+)-7-Isojasmonic acid CoA. (+)-7-Isojasmonic acid CoA + Acetyl-CoA <=> CoA + 3-Oxo-OPC4-CoA (R07899, EC 2.3.1.16). Catalysed by acetyl-CoA acyltransferase: HZS55_21440.
* (R)-3-Hydroxybutanoyl-CoA <=> Crotonoyl-CoA. (R)-3-Hydroxybutanoyl-CoA <=> Crotonoyl-CoA + H2O (R03027, EC 4.2.1.55). Catalysed by 3-hydroxybutyryl-CoA dehydratase: HZS55_01215.
* (2S)-Ethylmalonyl-CoA <=> (2R)-Ethylmalonyl-CoA (R09979, EC 5.1.99.1). Catalysed by methylmalonyl-CoA/ethylmalonyl-CoA epimerase: mce.
* D-Erythrose 4-phosphate + Glycerone phosphate <=> Sedoheptulose 1,7-bisphosphate. Sedoheptulose 1,7-bisphosphate <=> Glycerone phosphate + D-Erythrose 4-phosphate (R01829, EC 4.1.2.13). Catalysed by fructose-bisphosphate aldolase, class I: HZS55_09670.
* D-Ribose 5-phosphate <=> D-Ribulose 5-phosphate (R01056, EC 5.3.1.6). Catalysed by ribose 5-phosphate isomerase A: rpiA (HZS55_00125).
* 7,8-Dihydroneopterin <=> 6-(Hydroxymethyl)-7,8-dihydropterin. 7,8-Dihydroneopterin <=> Glycolaldehyde + 6-(Hydroxymethyl)-7,8-dihydropterin (R03504, EC 4.1.2.25). Catalysed by dihydroneopterin aldolase: HZS55_00305.
* 6-(Hydroxymethyl)-7,8-dihydropterin <=> 6-Hydroxymethyl-7,8-dihydropterin diphosphate. ATP + 6-(Hydroxymethyl)-7,8-dihydropterin <=> AMP + 6-Hydroxymethyl-7,8-dihydropterin diphosphate (R03503, EC 2.7.6.3). Catalysed by 2-amino-4-hydroxy-6-hydroxymethyldihydropteridine diphosphokinase: HZS55_00715.
* 6-(Hydroxymethyl)-7,8-dihydropterin <=> Dihydropteroate. 6-(Hydroxymethyl)-7,8-dihydropterin + 4-Aminobenzoate <=> Dihydropteroate + H2O (R03066, EC 2.5.1.15). Catalysed by dihydropteroate synthase: folP (HZS55_00720); dihydrofolate synthase / dihydropteroate synthase: folP (HZS55_11435).
* 6-Hydroxymethyl-7,8-dihydropterin diphosphate <=> Dihydropteroate. 6-Hydroxymethyl-7,8-dihydropterin diphosphate + 4-Aminobenzoate <=> Diphosphate + Dihydropteroate (R03067, EC 2.5.1.15). Catalysed by dihydropteroate synthase: folP; dihydrofolate synthase / dihydropteroate synthase: folP.
* Dihydropteroate <=> Dihydrofolate. ATP + Dihydropteroate + L-Glutamate <=> ADP + Orthophosphate + Dihydrofolate (R02237, EC 6.3.2.12). Catalysed by dihydrofolate synthase / dihydropteroate synthase: folP.
* Dihydrofolate <=> Tetrahydrofolate. Tetrahydrofolate + NAD+ <=> Dihydrofolate + NADH + H+ (R00936, EC 1.5.1.3). Catalysed by dihydrofolate reductase: HZS55_03225, HZS55_03500.
* Dihydrofolate <=> Tetrahydrofolate. Tetrahydrofolate + NADP+ <=> Dihydrofolate + NADPH + H+ (R00939, EC 1.5.1.3). Catalysed by dihydrofolate reductase: HZS55_03225, HZS55_03500.
* Sirohydrochlorin <=> Cobalt-sirohydrochlorin. Sirohydrochlorin + Cobalt ion <=> Cobalt-sirohydrochlorin + 2 H+ (R05807, EC 4.99.1.3). Catalysed by sirohydrochlorin cobaltochelatase: HZS55_11995.
* Cobalt-precorrin 7 <=> Cobalt-precorrin 8. Cobalt-precorrin 7 + S-Adenosyl-L-methionine <=> Cobalt-precorrin 8 + S-Adenosyl-L-homocysteine (R07775, EC 2.1.1.289). Catalysed by cobalt-precorrin-7 (C5)-methyltransferase: HZS55_21025.
* Cobyrinate <=> Cob(II)yrinate a,c diamide. Cobyrinate + 2 L-Glutamine + 2 ATP + 2 H2O <=> Cob(II)yrinate a,c diamide + 2 L-Glutamate + 2 ADP + 2 Orthophosphate (R05815, EC 6.3.5.11). Catalysed by cobyrinic acid a,c-diamide synthase: HZS55_21020.
* Geranylgeranyl diphosphate <=> Prephytoene diphosphate. 2 Geranylgeranyl diphosphate <=> Diphosphate + Prephytoene diphosphate (R02065, EC 2.5.1.32). Catalysed by 15-cis-phytoene synthase: HZS55_07485.
* Prephytoene diphosphate <=> 15-cis-Phytoene. Prephytoene diphosphate <=> Diphosphate + 15-cis-Phytoene (R04218, EC 2.5.1.32). Catalysed by 15-cis-phytoene synthase: HZS55_07485.
* 5-Oxopentanoate <=> Glutarate. 5-Oxopentanoate + NAD+ + H2O <=> Glutarate + NADH + H+ (R02401, EC 1.2.1.20). Catalysed by succinate-semialdehyde dehydrogenase / glutarate-semialdehyde dehydrogenase: HZS55_16775, HZS55_18230.
* Glutaryl-CoA <=> Crotonoyl-CoA. Glutaryl-CoA + Electron-transferring flavoprotein <=> Crotonoyl-CoA + Reduced electron-transferring flavoprotein + CO2 (R02488, EC 1.3.8.6). Catalysed by glutaryl-CoA dehydrogenase: HZS55_01930.
* Hydrogenobyrinate <=> Hydrogenobyrinate a,c diamide. Hydrogenobyrinate + 2 L-Glutamine + 2 ATP + 2 H2O <=> Hydrogenobyrinate a,c diamide + 2 Orthophosphate + 2 L-Glutamate + 2 ADP (R05224, EC 6.3.5.9). Catalysed by cobyrinic acid a,c-diamide synthase: HZS55_21020.
* alpha-D-Glucose 6-phosphate <=> beta-D-Glucose 6-phosphate (R02739, EC 5.3.1.9). Catalysed by glucose-6-phosphate isomerase: HZS55_05100.
* 2-Phosphoglycolate <=> Glycolate. 2-Phosphoglycolate + H2O <=> Glycolate + Orthophosphate (R01334, EC 3.1.3.18). Catalysed by phosphoglycolate phosphatase: HZS55_17745, HZS55_18365; phosphoglycolate phosphatase: HZS55_12655.
* 3-Ketoglutaryl-[acp] methyl ester <=> 3-Hydroxyglutaryl-[acp] methyl ester. 3-Ketoglutaryl-[acp] methyl ester + NADPH + H+ <=> 3-Hydroxyglutaryl-[acp] methyl ester + NADP+ (R10116, EC 1.1.1.100). Catalysed by 3-oxoacyl-[acyl-carrier protein] reductase: HZS55_04315, fabG, HZS55_21410.

The pathway described above: Metabolic pathways - Halosimplex rubrum
KEGG pathway hrr01100
